Pathway: Homologous recombination - Pandoraea pnomenusa 3kgm
KEGG pathway ppk03440
Organism: Pandoraea pnomenusa 3kgm (Prokaryotes > Bacteria > Betaproteobacteria > Pandoraea)
Derived from the reference map by orthology, which does not show that the pathway is active here.
Class: Genetic Information Processing > Replication and repair

Homologous recombination (HR) is essential for the accurate repair of DNA double-strand breaks (DSBs), potentially lethal lesions. HR takes place in the late S-G2 phase of the cell cycle and involves the generation of a single-stranded region of DNA, followed by strand invasion, formation of a Holliday junction, DNA synthesis using the intact strand as a template, branch migration and resolution. It is investigated that RecA/Rad51 family proteins play a central role. The breast cancer susceptibility protein Brca2 and the RecQ helicase BLM (Bloom syndrome mutated) are tumor suppressors that maintain genome integrity, at least in part, through HR.

Genes
- U875_15325: single-stranded DNA exonuclease [K07462; EC 3.1.-.-]
- U875_20670: single-stranded DNA-binding protein [K03111]
- U875_03525: DNA recombination protein RecO [K03584]
- recR (U875_14625): recombination protein RecR [K06187]
- recA (U875_02685): recombinase [K03553]
- U875_07965: DNA polymerase I [K02335; EC 2.7.7.7]
- U875_20440: ATP-dependent DNA helicase RuvA [K03550]
- U875_19520: ATP-dependent DNA helicase RuvB [K03551; EC 5.6.2.4]
- U875_19515: Holliday junction resolvase [K01159; EC 3.1.21.10]
- U875_19265: ATP-dependent DNA helicase RecG [K03655; EC 5.6.2.4]
- U875_04625: hypothetical protein [K03583; EC 3.1.11.5]
- dnaE (U875_04705): DNA polymerase III subunit alpha [K02337; EC 2.7.7.7]
- U875_23535: DNA polymerase III subunit beta [K02338; EC 2.7.7.7]
- U875_14635: hypothetical protein [K02343; EC 2.7.7.7]
- U875_02345: DNA polymerase III subunit delta [K02340; EC 2.7.7.7]
- U875_10570: DNA polymerase III subunit delta' [K02341; EC 2.7.7.7]
- U875_07340: DNA polymerase III subunit epsilon [K02342; EC 2.7.7.7]
- U875_17860: DNA polymerase III subunit chi [K02339; EC 2.7.7.7]
- U875_24320: primosome assembly protein PriA [K04066; EC 5.6.2.4]
- U875_13375: primosomal replication protein N [K02686]
